One subsystem of Diaphorobacter-nitroreducens (paromita98/RECONSTRUCTION-OF-GENOME-SCALE-METABOLIC-MODEL), a genome-scale metabolic model of Diaphorobacter nitroreducens: 6 reactions and 2 genes.

- Fumarate + Menaquinol 8 → Succinate + Menaquinone 8 in the cytosol. fumarate reductase (EC 1.3.5.1), encoded by NZ_CP016278_1_500539_499844.
- Succinate + Ubiquinone-8 → Fumarate + Ubiquinol-8 in the cytosol. fumarate reductase complex (i.e. FRD, involved in anaerobic respiration, repressed in aerobic respiration) (EC 1.3.5.1), encoded by NZ_CP016278_1_500539_499844 or NZ_CP016278_1_502375_500573.
- Fumarate + 2-Demethylmenaquinol 8 → Succinate + 2-Demethylmenaquinone 8 in the cytosol. fumarate reductase (EC 1.3.5.1), encoded by NZ_CP016278_1_500539_499844.
- Succinate + Ubiquinone-6 → Fumarate + Ubiquinol-6 in the cytosol. Succinic dehydrogenase (EC 1.3.5.1), encoded by NZ_CP016278_1_500539_499844 or NZ_CP016278_1_502375_500573.
- Fumarate [cytosol] + mql7 [extracellular space] ⇌ Succinate [cytosol] + Menaquinone 7 [extracellular space]. succinate dehydrogenase (menaquinol 7:0 proton) (EC 1.3.5.1), encoded by NZ_CP016278_1_500539_499844.
- Fumarate [cytosol] + methymenaquinol 7 [extracellular space] → Succinate [cytosol] + methylmenaquinone 7 [extracellular space]. succinate dehydrogenase (methylmenaquinol 7: 0proton) (EC 1.3.5.1), encoded by NZ_CP016278_1_500539_499844.

Genes: NZ_CP016278_1_500539_499844, NZ_CP016278_1_502375_500573

Subsystem: succinate to cytochrome bo oxidase electron transfer